Pathway: Ubiquinone and other terpenoid-quinone biosynthesis - Rickettsia canadensis McKiel
KEGG pathway rcm00130
Organism: Rickettsia canadensis McKiel (Prokaryotes > Bacteria > Alphaproteobacteria > Rickettsia)
The steps and any description are KEGG's general ones. This genome's genes are matched to them by orthology.
Class: Metabolism > Metabolism of cofactors and vitamins

Ubiquinone (UQ), also called coenzyme Q, and plastoquinone (PQ) are electron carriers in oxidative phosphorylation and photosynthesis, respectively. The quinoid nucleus of ubiquinone is derived from the shikimate pathway; 4-hydroxybenzoate is directly formed from chorismate in bacteria, while it can be formed from either chorismate or tyrosine in yeast. The following biosynthesis of terpenoid moiety involves reactions of prenylation, decarboxylation, and three hydroxylations alternating with three methylations. The order of these reactions are somewhat different between bacteria and yeast. Phylloquinone (vitamin K1), menaquinone (vitamin K2), and tocopherol (vitamin E) are fat-soluble vitamins. Phylloquinone is a compound present in all photosynthetic plants serving as a cofactor for photosystem I-mediated electron transport. Menaquinone is an obligatory component of the electron-transfer pathway in bacteria.

## Ubiquinone biosynthesis, prokaryotes, chorismate (+ polyprenyl-PP) => ubiquinol (module M00117, partly present)
Step 1: Chorismate <=> 4-Hydroxybenzoate. Reaction R01302. No gene is listed for this step.
Step 2: 4-Hydroxybenzoate + all-trans-Polyprenyl diphosphate => 4-Hydroxy-3-polyprenylbenzoate. all-trans-Polyprenyl diphosphate + 4-Hydroxybenzoate <=> 4-Hydroxy-3-polyprenylbenzoate + Diphosphate (R05000, EC 2.5.1.39). Catalysed by 4-hydroxybenzoate polyprenyltransferase: A1E_04555.
Step 3: 4-Hydroxy-3-polyprenylbenzoate => 2-Polyprenylphenol. 2-Polyprenylphenol + CO2 <=> 4-Hydroxy-3-polyprenylbenzoate (R04985, EC 4.1.1.98). Catalysed by 4-hydroxy-3-polyprenylbenzoate decarboxylase: A1E_05260; flavin prenyltransferase: A1E_02270.
Step 4: 2-Polyprenylphenol => 2-Polyprenyl-6-hydroxyphenol. Reaction R08768. No gene is listed for this step.
Step 5: 2-Polyprenyl-6-hydroxyphenol => 2-Polyprenyl-6-methoxyphenol. 2-Polyprenyl-6-hydroxyphenol + S-Adenosyl-L-methionine <=> 2-Polyprenyl-6-methoxyphenol + S-Adenosyl-L-homocysteine (R08769, EC 2.1.1.222). Catalysed by 2-polyprenyl-6-hydroxyphenyl methylase / 3-demethylubiquinone-9 3-methyltransferase: A1E_01640.
Step 6: 2-Polyprenyl-6-methoxyphenol => 2-Methoxy-6-all-trans-polyprenyl-1,4-benzoquinol. 2-Polyprenyl-6-methoxyphenol + Oxygen <=> 2-Methoxy-6-all-trans-polyprenyl-1,4-benzoquinol + H2O (R12658, EC 1.14.13.-). Catalysed by 2-octaprenyl-6-methoxyphenol hydroxylase: A1E_02120.
Step 7: 2-Methoxy-6-all-trans-polyprenyl-1,4-benzoquinol => 5-Methoxy-2-methyl-3-(all-trans-polyprenyl)benzene-1,4-diol. S-Adenosyl-L-methionine + 2-Methoxy-6-all-trans-polyprenyl-1,4-benzoquinol <=> S-Adenosyl-L-homocysteine + 5-Methoxy-2-methyl-3-(all-trans-polyprenyl)benzene-1,4-diol (R09737, EC 2.1.1.201). Catalysed by demethylmenaquinone methyltransferase / 2-methoxy-6-polyprenyl-1,4-benzoquinol methylase: A1E_04510.
Step 8: 5-Methoxy-2-methyl-3-(all-trans-polyprenyl)benzene-1,4-diol => 3-Demethylubiquinol. 5-Methoxy-2-methyl-3-(all-trans-polyprenyl)benzene-1,4-diol + Reduced acceptor + Oxygen <=> 3-Demethylubiquinol + Acceptor + H2O (R12067, EC 1.14.99.60). Catalysed by 3-demethoxyubiquinol 3-hydroxylase: dapD (A1E_00870).
Step 9: 3-Demethylubiquinol => Ubiquinol. S-Adenosyl-L-methionine + 3-Demethylubiquinol <=> S-Adenosyl-L-homocysteine + Ubiquinol (R12657, EC 2.1.1.64). Catalysed by 2-polyprenyl-6-hydroxyphenyl methylase / 3-demethylubiquinone-9 3-methyltransferase: A1E_01640.

## Further reactions
Demethylmenaquinol => Menaquinol. Demethylmenaquinol + S-Adenosyl-L-methionine <=> Menaquinol + S-Adenosyl-L-homocysteine (R09736, EC 2.1.1.163). Catalysed by demethylmenaquinone methyltransferase / 2-methoxy-6-polyprenyl-1,4-benzoquinol methylase: A1E_04510.
Links 2-Polyprenyl-3-methyl-6-methoxy-1,4-benzoquinone and 2-Polyprenyl-3-methyl-5-hydroxy-6-methoxy-1,4-benzoquinone. 2-Polyprenyl-3-methyl-6-methoxy-1,4-benzoquinone + Reduced acceptor + Oxygen <=> 2-Polyprenyl-3-methyl-5-hydroxy-6-methoxy-1,4-benzoquinone + Acceptor + H2O (R08775, EC 1.14.13.-). Catalysed by 3-demethoxyubiquinol 3-hydroxylase: dapD.
2-Polyprenyl-6-methoxyphenol + Oxygen <=> 2-Polyprenyl-6-methoxy-1,4-benzoquinone + H2O (R08773, EC 1.14.13.-). Catalysed by 2-octaprenyl-6-methoxyphenol hydroxylase: A1E_02120.
2-Polyprenyl-6-methoxy-1,4-benzoquinone + S-Adenosyl-L-methionine <=> 2-Polyprenyl-3-methyl-6-methoxy-1,4-benzoquinone + S-Adenosyl-L-homocysteine (R08774). Catalysed by demethylmenaquinone methyltransferase / 2-methoxy-6-polyprenyl-1,4-benzoquinol methylase: A1E_04510.
